stearate biosynthesis IV in an organism or community that the file does not name
Subsystem of GCA_023347275.1 (dienerlab/2026_strain_course), a genome-scale metabolic model of an organism or community that the file does not name. It holds 95 reactions and 6 genes.

1. Butanoate:CoA ligase (AMP-forming), EC 6.2.1.2, 6.2.1.3
   ATP + CoA + Butyrate -> PPi + H+ + AMP + Butyryl-CoA  (cytosol)
   Genes: CP094468_1_2030

2. Palmitate:CoA ligase (AMP-forming), EC 6.2.1.2, 6.2.1.3
   ATP + CoA + Palmitate -> PPi + H+ + AMP + Palmitoyl-CoA  (cytosol)
   Genes: CP094468_1_2030

3. FACOAL140(ISO), EC 6.2.1.2, 6.2.1.3
   ATP + CoA + fa1 -> PPi + AMP + fa1coa  (cytosol)
   Genes: CP094468_1_2030

4. FACOAL150(anteiso), EC 6.2.1.2, 6.2.1.3
   ATP + CoA + fa4 -> PPi + AMP + fa4coa  (cytosol)
   Genes: CP094468_1_2030

5. FACOAL150(ISO), EC 6.2.1.2, 6.2.1.3
   ATP + CoA + fa3 -> PPi + AMP + fa3coa  (cytosol)
   Genes: CP094468_1_2030

6. FACOAL160(ISO), EC 6.2.1.2, 6.2.1.3
   ATP + CoA + fa6 -> PPi + AMP + fa6coa  (cytosol)
   Genes: CP094468_1_2030

7. FACOAL170(anteiso), EC 6.2.1.2, 6.2.1.3
   ATP + CoA + fa12 -> PPi + AMP + fa12coa  (cytosol)
   Genes: CP094468_1_2030

8. FACOAL170(ISO), EC 6.2.1.2, 6.2.1.3
   ATP + CoA + fa11 -> PPi + AMP + fa11coa  (cytosol)
   Genes: CP094468_1_2030

9. (3R)-3-Hydroxybutanoyl-[acyl-carrier-protein] hydro-lyase, EC 4.2.1.59
   (R)-3-Hydroxybutanoyl-[acyl-carrier protein] -> H2O + But-2-enoyl-[acyl-carrier protein]  (cytosol)

10. 3-hydroxyacyl-[acyl-carrier-protein] dehydratase (n-C4:0), EC 4.2.1.59
   (R)-3-Hydroxyacyl-[acyl-carrier protein] <-> H2O + But-2-enoyl-[acyl-carrier protein]  (cytosol)

11. (3R)-3-Hydroxybutanoyl-[acyl-carrier-protein] hydro-lyase, EC 4.2.1.59
   D-3-Hydroxyhexanoyl-[acp] <-> H2O + (2E)-Hexenoyl-[acp]  (cytosol)

12. (3R)-3-Hydroxypalmitoyl-[acyl-carrier-protein] hydro-lyase, EC 4.2.1.59
   R-3-hydroxypalmitoyl-acyl-carrierprotein- <-> H2O + (2E)-Hexadecenoyl-[acp]  (cytosol)

13. (3R)-3-Hydroxybutanoyl-[acyl-carrier-protein] hydro-lyase, EC 4.2.1.59
   (R)-3-Hydroxyoctanoyl-[acyl-carrier protein] -> H2O + (2E)-Octenoyl-[acp]  (cytosol)

14. (3R)-3-Hydroxypalmitoyl-[acyl-carrier-protein] hydro-lyase, EC 4.2.1.59
   HMA <-> H2O + (2E)-Tetradecenoyl-[acp]  (cytosol)

15. (3R)-3-Hydroxypalmitoyl-[acyl-carrier-protein]:NADP+ oxidoreductase, EC 1.1.1.100
   NADP + R-3-hydroxypalmitoyl-acyl-carrierprotein- <-> H+ + NADPH + 3-oxohexadecanoyl-acp  (cytosol)

16. (3R)-3-Hydroxyhexanoyl-[acyl-carrier-protein]:NADP+ oxidoreductase, EC 1.1.1.100
   NADP + D-3-Hydroxyhexanoyl-[acp] <-> H+ + NADPH + 3-Oxohexanoyl-[acp]  (cytosol)

17. (3R)-3-Hydroxybutanoyl-[acyl-carrier protein]:NADP+ oxidoreductase, EC 1.1.1.100
   NADP + (R)-3-Hydroxybutanoyl-[acyl-carrier protein] <-> H+ + NADPH + Acetoacetyl-ACP  (cytosol)

18. (3R)-3-Hydroxydodecanoyl-[acyl-carrier-protein]:NADP+ oxidoreductase, EC 1.1.1.100
   NADP + D-3-Hydroxydodecanoyl-[acp] <-> H+ + NADPH + 3-oxododecanoyl-acp  (cytosol)

19. (3R)-3-Hydroxyoctanoyl-[acyl-carrier-protein]:NADP+ oxidoreductase, EC 1.1.1.100
   NADP + (R)-3-Hydroxyoctanoyl-[acyl-carrier protein] <-> H+ + NADPH + 3-oxooctanoyl-acp  (cytosol)

20. (3R)-3-Hydroxytetradecanoyl-[acyl-carrier-protein]:NADP+ oxidoreductase, EC 1.1.1.100
   NADP + HMA <-> H+ + NADPH + 3-oxotetradecanoyl-acp  (cytosol)

21. Octanoyl-[acyl-carrier protein]:malonyl-[acyl-carrier-protein] C-acyltransferase (decarboxylating), EC 2.3.1.179, 2.3.1.41
   H+ + Octanoyl-ACP + Malonyl-acyl-carrierprotein- -> CO2 + 3-oxodecanoyl-acp + ACP  (cytosol)
   Genes: CP094468_1_1835 or CP094468_1_1840

22. (3R)-3-Hydroxydecanoyl-[acyl-carrier-protein]:NADP+ oxidoreductase, EC 1.1.1.100
   H+ + NADPH + 3-oxodecanoyl-acp -> NADP + (R)-3-Hydroxydecanoyl-[acyl-carrier protein]  (cytosol)

23. (3R)-3-Hydroxybutanoyl-[acyl-carrier-protein] hydro-lyase, EC 4.2.1.59
   (R)-3-Hydroxydecanoyl-[acyl-carrier protein] <-> H2O + (2E)-Decenoyl-[acp]  (cytosol)

24. Tetradecanoyl-[acyl-carrier protein]:malonyl-[acyl-carrier-protein] C-acyltransferase (decarboxylating), EC 2.3.1.179, 2.3.1.41
   H+ + Myristoyl-ACP + Malonyl-acyl-carrierprotein- -> CO2 + 3-oxohexadecanoyl-acp + ACP  (cytosol)
   Genes: CP094468_1_1835 or CP094468_1_1840

25. dodecanoyl-[acyl-carrier-protein]:malonyl-[acyl-carrier-protein] C-acyltransferase (decarboxylating), EC 2.3.1.179, 2.3.1.41
   H+ + Dodecanoyl-ACP + Malonyl-acyl-carrierprotein- -> CO2 + 3-oxotetradecanoyl-acp + ACP  (cytosol)
   Genes: CP094468_1_1835 or CP094468_1_1840

26. butyryl-[acyl-carrier protein]:malonyl-[acyl-carrier-protein] C-acyltransferase (decarboxylating), EC 2.3.1.179, 2.3.1.41
   H+ + Butyryl-ACP + Malonyl-acyl-carrierprotein- -> CO2 + 3-Oxohexanoyl-[acp] + ACP  (cytosol)
   Genes: CP094468_1_1835 or CP094468_1_1840

27. Acyl-[acyl-carrier-protein]:malonyl-[acyl-carrier-protein] C-acyltransferase (decarboxylating), EC 2.3.1.179, 2.3.1.41
   H+ + Malonyl-acyl-carrierprotein- + Acetyl-ACP -> CO2 + Acetoacetyl-ACP + ACP  (cytosol)
   Genes: CP094468_1_1835 or CP094468_1_1840

28. Decanoyl-[acyl-carrier protein]:malonyl-[acyl-carrier-protein] C-acyltransferase (decarboxylating), EC 2.3.1.179, 2.3.1.41
   H+ + Decanoyl-ACP + Malonyl-acyl-carrierprotein- -> CO2 + 3-oxododecanoyl-acp + ACP  (cytosol)
   Genes: CP094468_1_1835 or CP094468_1_1840

29. hexanoyl-[acyl-carrier protein]:malonyl-[acyl-carrier-protein] C-acyltransferase (decarboxylating), EC 2.3.1.179, 2.3.1.41
   H+ + Hexanoyl-ACP + Malonyl-acyl-carrierprotein- -> CO2 + 3-oxooctanoyl-acp + ACP  (cytosol)
   Genes: CP094468_1_1835 or CP094468_1_1840

30. 4-methyl-3-oxo-hexanoyl-ACP:NADP+ oxidoreductase, EC 1.1.1.100
   H+ + NADPH + 4-methyl-3-oxo-hexanoyl-ACP <-> NADP + 4-methyl-3-hydroxy-hexanoyl-ACP  (cytosol)

31. 6-methyl-3-oxo-octanoyl-ACP:NADP+ oxidoreductase, EC 1.1.1.100
   H+ + NADPH + 6-methyl-3-oxo-octanoyl-ACP <-> NADP + 6-methyl-3-hydroxy-octanoyl-ACP  (cytosol)

32. 8-methyl-3-oxo-decanoyl-ACP:NADP+ oxidoreductase, EC 1.1.1.100
   H+ + NADPH + 8-methyl-3-oxo-decanoyl-ACP <-> NADP + 8-methyl-3-hydroxy-decanoyl-ACP  (cytosol)

33. 10-methyl-3-oxo-dodecanoyl-ACP:NADP+ oxidoreductase, EC 1.1.1.100
   H+ + NADPH + 10-methyl-3-oxo-dodecanoyl-ACP <-> NADP + 10-methyl-3-hydroxy-dodecanoyl-ACP  (cytosol)

34. 12-methyl-3-oxo-tetra-decanoyl-ACP:NADP+ oxidoreductase, EC 1.1.1.100
   H+ + NADPH + 12-methyl-3-oxo-tetra-decanoyl-ACP <-> NADP + 12-methyl-3-hydroxy-tetra-decanoyl-ACP  (cytosol)

35. 14-methyl-3-oxo-hexa-decanoyl-ACP:NADP+ oxidoreductase, EC 1.1.1.100
   H+ + NADPH + 14-methyl-3-oxo-hexa-decanoyl-ACP <-> NADP + 14-methyl-3-hydroxy-hexa-decanoyl-ACP  (cytosol)

36. 5-methyl-3-oxo-hexanoyl-ACP:NADP+ oxidoreductase, EC 1.1.1.100
   H+ + NADPH + 5-methyl-3-oxo-hexanoyl-ACP <-> NADP + 5-methyl-3-hydroxy-hexanoyl-ACP  (cytosol)

37. 7-methyl-3-oxo-octanoyl-ACP:NADP+ oxidoreductase, EC 1.1.1.100
   H+ + NADPH + 7-methyl-3-oxo-octanoyl-ACP <-> NADP + 7-methyl-3-hydroxy-octanoyl-ACP  (cytosol)

38. 9-methyl-3-oxo-decanoyl-ACP:NADP+ oxidoreductase, EC 1.1.1.100
   H+ + NADPH + 9-methyl-3-oxo-decanoyl-ACP <-> NADP + 9-methyl-3-hydroxy-decanoyl-ACP  (cytosol)

39. 11-methyl-3-oxo-dodecanoyl-ACP:NADP+ oxidoreductase, EC 1.1.1.100
   H+ + NADPH + 11-methyl-3-oxo-dodecanoyl-ACP <-> NADP + 11-methyl-3-hydroxy-dodecanoyl-ACP  (cytosol)

40. 13-methyl-3-oxo-tetra-decanoyl-ACP:NADP+ oxidoreductase, EC 1.1.1.100
   H+ + NADPH + 13-methyl-3-oxo-tetra-decanoyl-ACP <-> NADP + 13-methyl-3-hydroxy-tetra-decanoyl-ACP  (cytosol)

41. 15-methyl-3-oxo-hexa-decanoyl-ACP:NADP+ oxidoreductase, EC 1.1.1.100
   H+ + NADPH + 15-methyl-3-oxo-hexa-decanoyl-ACP <-> NADP + 15-methyl-3-hydroxy-hexa-decanoyl-ACP  (cytosol)

42. 4-methyl-3-oxo-pentanoyl-ACP:NADP+ oxidoreductase, EC 1.1.1.100
   H+ + NADPH + 4-methyl-3-oxo-pentanoyl-ACP <-> NADP + 4-methyl-3-hydroxy-pentanoyl-ACP  (cytosol)

43. 6-methyl-3-oxo-heptanoyl-ACP:NADP+ oxidoreductase, EC 1.1.1.100
   H+ + NADPH + 6-methyl-3-oxo-heptanoyl-ACP <-> NADP + 6-methyl-3-hydroxy-heptanoyl-ACP  (cytosol)

44. 8-methyl-3-oxo-nonanoyl-ACP:NADP+ oxidoreductase, EC 1.1.1.100
   H+ + NADPH + 8-methyl-3-oxo-nonanoyl-ACP <-> NADP + 8-methyl-3-hydroxy-nonanoyl-ACP  (cytosol)

45. 10-methyl-3-oxo-undecanoyl-ACP:NADP+ oxidoreductase, EC 1.1.1.100
   H+ + NADPH + 10-methyl-3-oxo-undecanoyl-ACP <-> NADP + 10-methyl-3-hydroxy-undecanoyl-ACP  (cytosol)

46. 12-methyl-3-oxo-tridecanoyl-ACP:NADP+ oxidoreductase, EC 1.1.1.100
   H+ + NADPH + 12-methyl-3-oxo-tridecanoyl-ACP <-> NADP + 12-methyl-3-hydroxy-tridecanoyl-ACP  (cytosol)

47. 14-methyl-3-oxo-pentadecanoyl-ACP:NADP+ oxidoreductase, EC 1.1.1.100
   H+ + NADPH + 14-methyl-3-oxo-pentadecanoyl-ACP <-> NADP + 14-methyl-3-hydroxy-pentadecanoyl-ACP  (cytosol)

48. 3-Hydroxyoctodecanoyl-ACP:NADP+ oxidoreductase, EC 1.1.1.100
   H+ + NADPH + 3-Oxooctodecanoyl-ACP <-> NADP + 3-Hydroxyoctodecanoyl-ACP  (cytosol)

49. acyl-coenzyme A ligase, EC 6.2.1.2, 6.2.1.3
   ATP + CoA + Myristic acid -> PPi + H+ + AMP + Myristoyl-CoA  (cytosol)
   Genes: CP094468_1_2030

50. Dodecanoyl-[acyl-carrier-protein] hydrolase, EC 3.1.2.21
   H2O + Dodecanoyl-ACP -> H+ + ACP + ddca  (cytosol)
   Genes: CP094468_1_1079 or CP094468_1_188 or CP094468_1_97

51. acyl-coenzyme A ligase, EC 6.2.1.2, 6.2.1.3
   ATP + CoA + ddca -> PPi + H+ + AMP + Lauroyl-CoA  (cytosol)
   Genes: CP094468_1_2030

52. (3R)-3-Hydroxypalmitoyl-[acyl-carrier protein] hydro-lyase, EC 4.2.1.59
   R-3-hydroxypalmitoyl-acyl-carrierprotein- <-> H2O + 2-Hexadecenoyl-[acyl-carrier protein]  (cytosol)

53. 3-oxoacyl-[acyl-carrier-protein] synthase (n-C12:1), EC 2.3.1.179, 2.3.1.41
   H+ + Malonyl-acyl-carrierprotein- + cis-dec-3-enoyl-[acyl-carrier protein] -> CO2 + ACP + 3-oxo-cis-dodec-5-enoyl-[acyl-carrier protein]  (cytosol)
   Genes: CP094468_1_1835

54. 3-oxoacyl-[acyl-carrier-protein] reductase (n-C12:1), EC 1.1.1.100
   H+ + NADPH + 3-oxo-cis-dodec-5-enoyl-[acyl-carrier protein] <-> NADP + (R)-3-hydroxy-cis-dodec-5-enoyl-[acyl-carrier protein]  (cytosol)

55. 3-hydroxyacyl-[acyl-carrier-protein] dehydratase (n-C12:1), EC 4.2.1.59
   (R)-3-hydroxy-cis-dodec-5-enoyl-[acyl-carrier protein] -> H2O + trans-3-cis-5-dodecenoyl-[acyl-carrier protein]  (cytosol)

56. 3-oxoacyl-[acyl-carrier-protein] synthase (n-C14:1), EC 2.3.1.179, 2.3.1.41
   H+ + Malonyl-acyl-carrierprotein- + cis-dodec-5-enoyl-[acyl-carrier protein] -> CO2 + ACP + 3-oxo-cis-myristol-7-eoyl-[acyl-carrier protein]  (cytosol)
   Genes: CP094468_1_1835

57. 3-oxoacyl-[acyl-carrier-protein] reductase (n-C14:1), EC 1.1.1.100
   H+ + NADPH + 3-oxo-cis-myristol-7-eoyl-[acyl-carrier protein] <-> NADP + (R)-3-hydroxy-cis-myristol-7-eoyl-[acyl-carrier protein]  (cytosol)

58. 3-hydroxyacyl-[acyl-carrier-protein] dehydratase (n-C14:1), EC 4.2.1.59
   (R)-3-hydroxy-cis-myristol-7-eoyl-[acyl-carrier protein] -> H2O + trans-3-cis-7-myristoleoyl-[acyl-carrier protein]  (cytosol)

59. 3-oxoacyl-[acyl-carrier-protein] synthase (n-C16:1), EC 2.3.1.179, 2.3.1.41
   H+ + Malonyl-acyl-carrierprotein- + Tetradecenoyl-ACP -> CO2 + ACP + 3-oxo-cis-palm-9-eoyl-[acyl-carrier protein]  (cytosol)
   Genes: CP094468_1_1835

60. 3-oxoacyl-[acyl-carrier-protein] reductase (n-C16:1), EC 1.1.1.100
   H+ + NADPH + 3-oxo-cis-palm-9-eoyl-[acyl-carrier protein] <-> NADP + (R)-3-hydroxy-cis-palm-9-eoyl-[acyl-carrier protein]  (cytosol)

61. 3-hydroxyacyl-[acyl-carrier-protein] dehydratase (n-C16:1), EC 4.2.1.59
   (R)-3-hydroxy-cis-palm-9-eoyl-[acyl-carrier protein] -> H2O + trans-3-cis-9-palmitoleoyl-[acyl-carrier protein]  (cytosol)

62. 3-oxoacyl-[acyl-carrier-protein] synthase (n-C18:0), EC 2.3.1.179, 2.3.1.41
   H+ + Malonyl-acyl-carrierprotein- + Palmitoyl-ACP -> CO2 + ACP + 3-Oxooctadecanoyl-[acyl-carrier protein]  (cytosol)
   Genes: CP094468_1_1835

63. 3-oxoacyl-[acyl-carrier-protein] reductase (n-C18:0), EC 1.1.1.100
   H+ + NADPH + 3-Oxooctadecanoyl-[acyl-carrier protein] <-> NADP + R-3-Hydroxyoctadecanoyl-acyl-carrierprotein-  (cytosol)

64. 3-hydroxyacyl-[acyl-carrier-protein] dehydratase (n-C18:0), EC 4.2.1.59
   R-3-Hydroxyoctadecanoyl-acyl-carrierprotein- -> H2O + trans-octadec-2-enoyl-[acyl-carrier protein]  (cytosol)

65. 3-oxoacyl-[acyl-carrier-protein] synthase (n-C18:1), EC 2.3.1.179, 2.3.1.41
   H+ + Malonyl-acyl-carrierprotein- + Hexadecenoyl-ACP -> CO2 + ACP + 3-oxo-cis-vacc-11-enoyl-[acyl-carrier protein]  (cytosol)
   Genes: CP094468_1_1835

66. 3-oxoacyl-[acyl-carrier-protein] reductase (n-C18:1), EC 1.1.1.100
   H+ + NADPH + 3-oxo-cis-vacc-11-enoyl-[acyl-carrier protein] <-> NADP + (R)-3-hydroxy-cis-vacc-11-enoyl-[acyl-carrier protein]  (cytosol)

67. 3-hydroxyacyl-[acyl-carrier-protein] dehydratase (n-C18:1), EC 4.2.1.59
   (R)-3-hydroxy-cis-vacc-11-enoyl-[acyl-carrier protein] -> H2O + trans-3-cis-11-vacceoyl-[acyl-carrier protein]  (cytosol)

68. fatty-acid-CoA ligase (decanoate transport via vectoral Co-A coupling), EC 6.2.1.2, 6.2.1.3
   ATP [cytosol] + CoA [cytosol] + H+ [extracellular space] + Decanoate [extracellular space] -> PPi [cytosol] + 2 H+ [cytosol] + AMP [cytosol] + Decanoyl-CoA [cytosol]
   Genes: CP094468_1_2030

69. fatty-acid-CoA ligase (dodecanoate transport via vectoral Co-A coupling), EC 6.2.1.2, 6.2.1.3
   ATP [cytosol] + CoA [cytosol] + H+ [extracellular space] + ddca [extracellular space] -> PPi [cytosol] + 2 H+ [cytosol] + AMP [cytosol] + Lauroyl-CoA [cytosol]
   Genes: CP094468_1_2030

70. fatty-acid-CoA ligase (tetradecanoate transport via vectoral Co-A coupling), EC 6.2.1.2, 6.2.1.3
   ATP [cytosol] + CoA [cytosol] + H+ [extracellular space] + Myristic acid [extracellular space] -> PPi [cytosol] + 2 H+ [cytosol] + AMP [cytosol] + Myristoyl-CoA [cytosol]
   Genes: CP094468_1_2030

71. fatty-acid-CoA ligase (tetradecenoate transport via vectoral Co-A coupling), EC 6.2.1.2, 6.2.1.3
   ATP [cytosol] + CoA [cytosol] + H+ [extracellular space] + tetradecenoate [extracellular space] -> PPi [cytosol] + H+ [cytosol] + AMP [cytosol] + Tetradecenoyl-CoA [cytosol]
   Genes: CP094468_1_2030

72. fatty-acid-CoA ligase (hexadecanoate transport via vectoral Co-A coupling), EC 6.2.1.2, 6.2.1.3
   ATP [cytosol] + CoA [cytosol] + H+ [extracellular space] + Palmitate [extracellular space] -> PPi [cytosol] + 2 H+ [cytosol] + AMP [cytosol] + Palmitoyl-CoA [cytosol]
   Genes: CP094468_1_2030

73. fatty-acid-CoA ligase (hexadecenoate transport via vectoral Co-A coupling), EC 6.2.1.2, 6.2.1.3
   ATP [cytosol] + CoA [cytosol] + H+ [extracellular space] + hexadecenoate [extracellular space] -> PPi [cytosol] + H+ [cytosol] + AMP [cytosol] + Hexadecenoyl-CoA [cytosol]
   Genes: CP094468_1_2030

74. fatty-acid-CoA ligase (octadecanoate transport via vectoral Co-A coupling), EC 6.2.1.2, 6.2.1.3
   ATP [cytosol] + CoA [cytosol] + H+ [extracellular space] + ocdca [extracellular space] -> PPi [cytosol] + 2 H+ [cytosol] + AMP [cytosol] + strcoa [cytosol]
   Genes: CP094468_1_2030

75. fatty-acid-CoA ligase (octadecenoate transport via vectoral Co-A coupling), EC 6.2.1.2, 6.2.1.3
   ATP [cytosol] + CoA [cytosol] + H+ [extracellular space] + octadecenoate [extracellular space] -> PPi [cytosol] + H+ [cytosol] + AMP [cytosol] + Octadecenoyl-CoA [cytosol]
   Genes: CP094468_1_2030

76. fatty-acid-CoA ligase (hexanoate transport via vectoral Co-A coupling), EC 6.2.1.2, 6.2.1.3
   ATP [cytosol] + CoA [cytosol] + H+ [extracellular space] + Hexanoate [extracellular space] -> PPi [cytosol] + 2 H+ [cytosol] + AMP [cytosol] + Hexanoyl-CoA [cytosol]
   Genes: CP094468_1_2030

77. fatty-acid-CoA ligase (octanoate transport via vectoral Co-A coupling), EC 6.2.1.2, 6.2.1.3
   ATP [cytosol] + CoA [cytosol] + H+ [extracellular space] + octanoate [extracellular space] -> PPi [cytosol] + 2 H+ [cytosol] + AMP [cytosol] + Octanoyl-CoA [cytosol]
   Genes: CP094468_1_2030

78. octanoyl-CoA ligase, EC 6.2.1.2, 6.2.1.3
   ATP + CoA + octanoate -> PPi + H+ + AMP + Octanoyl-CoA  (cytosol)
   Genes: CP094468_1_2030

79. fatty-acid--CoA ligase (octadecynoate), EC 6.2.1.2, 6.2.1.3
   ATP + CoA + octadecynoate -> PPi + AMP + Octadecynoyl-CoA  (cytosol)
   Genes: CP094468_1_2030

80. acyl-coenzyme A ligase, EC 6.2.1.2, 6.2.1.3
   ATP + CoA + ocdca -> PPi + H+ + AMP + strcoa  (cytosol)
   Genes: CP094468_1_2030

81. fatty-acid--CoA ligase (decanoate), peroxisomal, EC 6.2.1.2, 6.2.1.3
   ATP + CoA + Decanoate -> PPi + H+ + AMP + Decanoyl-CoA  (cytosol)
   Genes: CP094468_1_2030

82. fatty-acid--CoA ligase (Iso-C16:1), EC 6.2.1.2, 6.2.1.3
   ATP + CoA + Fatty acid (Iso-C16:1) <-> PPi + H+ + AMP + Iso-C16:1 CoA  (cytosol)
   Genes: CP094468_1_2030

83. fatty-acid--CoA ligase (anteiso-C17:1), EC 6.2.1.2, 6.2.1.3
   ATP + CoA + Fatty acid (Anteiso-C17:1) <-> PPi + H+ + AMP + Anteiso-C17:1 CoA  (cytosol)
   Genes: CP094468_1_2030

84. fatty-acid--CoA ligase (Iso-C17:1), EC 6.2.1.2, 6.2.1.3
   ATP + CoA + Fatty acid (Iso-C17:1) <-> PPi + H+ + AMP + Iso-C17:1 CoA  (cytosol)
   Genes: CP094468_1_2030

85. fatty-acid--CoA ligase (Iso-C14:0), EC 6.2.1.2, 6.2.1.3
   ATP + CoA + fa1 -> PPi + AMP + Iso-C14:0 CoA  (cytosol)
   Genes: CP094468_1_2030

86. fatty-acid--CoA ligase (anteiso-C15:0), EC 6.2.1.2, 6.2.1.3
   ATP + CoA + fa4 -> PPi + AMP + Anteiso-C15:0 CoA  (cytosol)
   Genes: CP094468_1_2030

87. fatty-acid--CoA ligase (Iso-C15:0), EC 6.2.1.2, 6.2.1.3
   ATP + CoA + fa3 -> PPi + AMP + Iso-C15:0 CoA  (cytosol)
   Genes: CP094468_1_2030

88. fatty-acid--CoA ligase (Iso-C16:0), EC 6.2.1.2, 6.2.1.3
   ATP + CoA + fa6 -> PPi + AMP + Iso-C16:0 CoA  (cytosol)
   Genes: CP094468_1_2030

89. fatty-acid--CoA ligase (Iso-C17:0), EC 6.2.1.2, 6.2.1.3
   ATP + CoA + fa11 -> PPi + AMP + Iso-C17:0 CoA  (cytosol)
   Genes: CP094468_1_2030

90. acyl coa transferase (c18:1(c9)), EC 6.2.1.2, 6.2.1.3
   ATP + CoA + Oleate -> PPi + H+ + AMP + cis-octadec-9-enoyl-coa  (cytosol)
   Genes: CP094468_1_2030

91. b-ketoacyl synthetase (Iso-C14:0), EC 2.3.1.179, 2.3.1.41
   12 H+ + 8 NADPH + 4 Malonyl-acyl-carrierprotein- + Iso-C6:0 ACP -> 4 H2O + 4 CO2 + 8 NADP + 4 ACP + Iso-C14:0 ACP  (cytosol)
   Genes: CP094468_1_1835

92. b-ketoacyl synthetase (Iso-C15:0), EC 2.3.1.179, 2.3.1.41
   12 H+ + 8 NADPH + 4 Malonyl-acyl-carrierprotein- + Iso-C7:0 ACP -> 4 H2O + 4 CO2 + 8 NADP + 4 ACP + iso-C15:0 ACP  (cytosol)
   Genes: CP094468_1_1835

93. b-ketoacyl synthetase (C15:0), EC 2.3.1.179, 2.3.1.41
   15 H+ + 10 NADPH + 5 Malonyl-acyl-carrierprotein- + Fatty Acid (n-C5:0 ACP) -> 5 H2O + 5 CO2 + 10 NADP + 5 ACP + pentadecanoyl-ACP (n-C15:0ACP)  (cytosol)
   Genes: CP094468_1_1835

94. b-ketoacyl synthetase (Iso-C16:0), EC 2.3.1.179, 2.3.1.41
   15 H+ + 10 NADPH + 5 Malonyl-acyl-carrierprotein- + Iso-C6:0 ACP -> 5 H2O + 5 CO2 + 10 NADP + 5 ACP + Iso-C16:0 ACP  (cytosol)
   Genes: CP094468_1_1835

95. b-ketoacyl synthetase (C17:0), EC 2.3.1.179, 2.3.1.41
   18 H+ + 12 NADPH + 6 Malonyl-acyl-carrierprotein- + Fatty Acid (n-C5:0 ACP) -> 6 H2O + 6 CO2 + 12 NADP + 6 ACP + heptadecanoyl-ACP (n-C17:0ACP)  (cytosol)
   Genes: CP094468_1_1835